Microbial metabolism in diverse environments - Roseomonas fluvialis (part 1 of 2)
KEGG pathway rfl01120
Organism: Roseomonas fluvialis (Prokaryotes > Bacteria > Alphaproteobacteria > Roseomonas)
Derived from the reference map by orthology, which does not show that the pathway is active here.
Only part of this genome's gene assignments is listed here.
Class: Pathway map

[Methylcitrate cycle (module M00982, complete in this genome)]
(1) Oxaloacetate + Propanoyl-CoA <=> 2-Methylcitrate. 2-Methylcitrate + CoA <=> Propanoyl-CoA + Oxaloacetate + H2O (R00931, EC 2.3.3.5). Catalysed by 2-methylcitrate synthase: Rmf_30130.
(2) 2-Methylcitrate <=> 2-Methyl-trans-aconitate. Reaction R11263.
(3) 2-Methyl-trans-aconitate <=> (Z)-But-2-ene-1,2,3-tricarboxylate (R11264, EC 5.3.3.-). Catalysed by 2-methylaconitate isomerase: Rmf_26120.
* Alternative to steps 2-3: 2-Methylcitrate <=> (Z)-But-2-ene-1,2,3-tricarboxylate. 2-Methylcitrate <=> (Z)-But-2-ene-1,2,3-tricarboxylate + H2O (R04424, EC 4.2.1.79). Catalysed by 2-methylcitrate dehydratase: Rmf_30110.
(4) (Z)-But-2-ene-1,2,3-tricarboxylate <=> (2S,3R)-3-Hydroxybutane-1,2,3-tricarboxylate. (2S,3R)-3-Hydroxybutane-1,2,3-tricarboxylate <=> (Z)-But-2-ene-1,2,3-tricarboxylate + H2O (R04425, EC 4.2.1.99). Catalysed by aconitate hydratase A / 2-methylisocitrate dehydratase: Rmf_06120.
(5) (2S,3R)-3-Hydroxybutane-1,2,3-tricarboxylate <=> Succinate. (2S,3R)-3-Hydroxybutane-1,2,3-tricarboxylate <=> Pyruvate + Succinate (R00409, EC 4.1.3.30). Catalysed by isocitrate/methylisocitrate lyase: Rmf_47770; methylisocitrate lyase: prpB (Rmf_24490).
(6) Succinate <=> Fumarate. Quinone + Succinate <=> Hydroquinone + Fumarate (R02164, EC 1.3.5.1). Catalysed by succinate dehydrogenase flavoprotein subunit: Rmf_08750; succinate dehydrogenase iron-sulfur subunit: sdhB (Rmf_08740); succinate dehydrogenase cytochrome b subunit: Rmf_08770; succinate dehydrogenase membrane anchor subunit: Rmf_08760; succinate dehydrogenase flavoprotein subunit: sdhA (Rmf_30600); succinate dehydrogenase iron-sulfur subunit: frdB (Rmf_30520); succinate dehydrogenase subunit C: Rmf_30530; succinate dehydrogenase subunit D: Rmf_30540.
(7) Fumarate <=> (S)-Malate. (S)-Malate <=> Fumarate + H2O (R01082, EC 4.2.1.2). Catalysed by fumarate hydratase, class I: Rmf_10690; fumarate hydratase subunit alpha: fumA (Rmf_06300); fumarate hydratase subunit beta: fumB (Rmf_06290); fumarate hydratase, class II: fumC1 (Rmf_10620), fumC2 (Rmf_41370).
(8) (S)-Malate <=> Oxaloacetate. (S)-Malate + NAD+ <=> Oxaloacetate + NADH + H+ (R00342, EC 1.1.1.37). Catalysed by malate dehydrogenase: mdh (Rmf_45770).

[Pentose phosphate pathway, non-oxidative phase, fructose-6P => ribose-5P (module M00007, complete in this genome)]
(1) D-Fructose 6-phosphate + D-Glyceraldehyde 3-phosphate <=> D-Erythrose 4-phosphate + D-Xylulose 5-phosphate (R01067, EC 2.2.1.1). Catalysed by transketolase: Rmf_08540.
(2) D-Erythrose 4-phosphate + D-Fructose 6-phosphate <=> Sedoheptulose 7-phosphate + D-Glyceraldehyde 3-phosphate. Sedoheptulose 7-phosphate + D-Glyceraldehyde 3-phosphate <=> D-Erythrose 4-phosphate + D-Fructose 6-phosphate (R08575, EC 2.2.1.2). Catalysed by transaldolase: tal (Rmf_08690).
(3) Sedoheptulose 7-phosphate + D-Glyceraldehyde 3-phosphate <=> D-Ribose 5-phosphate + D-Xylulose 5-phosphate (R01641, EC 2.2.1.1). Catalysed by transketolase: Rmf_08540.
(4) D-Xylulose 5-phosphate <=> D-Ribulose 5-phosphate. D-Ribulose 5-phosphate <=> D-Xylulose 5-phosphate (R01529, EC 5.1.3.1). Catalysed by ribulose-phosphate 3-epimerase: Rmf_49850.
(5) D-Ribulose 5-phosphate <=> D-Ribose 5-phosphate. D-Ribose 5-phosphate <=> D-Ribulose 5-phosphate (R01056, EC 5.3.1.6). Catalysed by ribose 5-phosphate isomerase B: Rmf_19350.

[Assimilatory sulfate reduction, sulfate => H2S (module M00176, complete in this genome)]
(1) Sulfate <=> Adenylyl sulfate. ATP + Sulfate <=> Diphosphate + Adenylyl sulfate (R00529, EC 2.7.7.4). Catalysed by bifunctional enzyme CysN/CysC: Rmf_17960; sulfate adenylyltransferase subunit 2: cysD (Rmf_17970).
(2) Adenylyl sulfate <=> 3'-Phosphoadenylyl sulfate. ATP + Adenylyl sulfate <=> ADP + 3'-Phosphoadenylyl sulfate (R00509, EC 2.7.1.25). Catalysed by bifunctional enzyme CysN/CysC: Rmf_17960.
(3) 3'-Phosphoadenylyl sulfate <=> Sulfite. Thioredoxin + 3'-Phosphoadenylyl sulfate <=> Thioredoxin disulfide + Sulfite + Adenosine 3',5'-bisphosphate (R02021, EC 1.8.4.8). Catalysed by phosphoadenosine phosphosulfate reductase: cysH (Rmf_04550).
(4) Sulfite <=> Hydrogen sulfide. Hydrogen sulfide + 6 Oxidized ferredoxin + 3 H2O <=> Sulfite + 6 Reduced ferredoxin + 6 H+ (R00859, EC 1.8.7.1). Catalysed by sulfite reductase (ferredoxin): Rmf_04710.

[Assimilatory nitrate reduction, nitrate => ammonia (module M00531, complete in this genome)]
(1) Nitrate <=> Nitrite. Nitrite + Acceptor + H2O <=> Nitrate + Reduced acceptor (R00798, EC 1.7.99.-). Catalysed by assimilatory nitrate reductase catalytic subunit: Rmf_39250.
(2) Nitrite <=> Ammonia. Ammonia + 2 H2O + 6 Oxidized ferredoxin <=> Nitrite + 6 Reduced ferredoxin + 6 H+ (R00790, EC 1.7.7.1). Catalysed by ferredoxin-nitrite reductase: nirA (Rmf_39230). Alternatively: Ammonia + 3 NAD+ + 2 H2O <=> Nitrite + 3 NADH + 3 H+ (R00787, EC 1.7.1.4). Catalysed by nitrite reductase [NAD(P)H] large subunit: Rmf_39220. Alternatively: Ammonia + 3 NADP+ + 2 H2O <=> Nitrite + 3 NADPH + 3 H+ (R00789, EC 1.7.1.4). Catalysed by nitrite reductase [NAD(P)H] large subunit: Rmf_39220.

[CAM (Crassulacean acid metabolism), light (module M00169, complete in this genome)]
(1) (S)-Malate <=> Pyruvate + CO2. (S)-Malate + NADP+ <=> Pyruvate + CO2 + NADPH + H+ (R00216, EC 1.1.1.40). Catalysed by malate dehydrogenase (oxaloacetate-decarboxylating)(NADP+): Rmf_40660, Rmf_51650.
(2) Pyruvate <=> Phosphoenolpyruvate. ATP + Pyruvate + Orthophosphate <=> AMP + Phosphoenolpyruvate + Diphosphate (R00206, EC 2.7.9.1). Catalysed by pyruvate, orthophosphate dikinase: Rmf_38330.

[Reductive pentose phosphate cycle (Calvin cycle) (module M00165, partly present)]
(1) CO2 + D-Ribulose 1,5-bisphosphate <=> 3-Phospho-D-glycerate. Reaction R00024.
(2) 3-Phospho-D-glycerate <=> 3-Phospho-D-glyceroyl phosphate. ATP + 3-Phospho-D-glycerate <=> ADP + 3-Phospho-D-glyceroyl phosphate (R01512, EC 2.7.2.3). Catalysed by phosphoglycerate kinase: pgk (Rmf_08460).
(3) 3-Phospho-D-glyceroyl phosphate <=> D-Glyceraldehyde 3-phosphate. D-Glyceraldehyde 3-phosphate + Orthophosphate + NAD+ <=> 3-Phospho-D-glyceroyl phosphate + NADH + H+ (R01061, EC 1.2.1.12). Catalysed by glyceraldehyde 3-phosphate dehydrogenase (phosphorylating): gapA_1 (Rmf_08530).
(4) D-Glyceraldehyde 3-phosphate <=> Glycerone phosphate (R01015, EC 5.3.1.1). Catalysed by triosephosphate isomerase (TIM): tpiA (Rmf_32340).
(5) D-Glyceraldehyde 3-phosphate + Glycerone phosphate <=> D-Fructose 1,6-bisphosphate. D-Fructose 1,6-bisphosphate <=> Glycerone phosphate + D-Glyceraldehyde 3-phosphate (R01068, EC 4.1.2.13). Catalysed by fructose-bisphosphate aldolase, class I: Rmf_14000.
(6) D-Fructose 1,6-bisphosphate <=> D-Fructose 6-phosphate. D-Fructose 1,6-bisphosphate + H2O <=> D-Fructose 6-phosphate + Orthophosphate (R00762, EC 3.1.3.11). Catalysed by fructose-1,6-bisphosphatase II / sedoheptulose-1,7-bisphosphatase: Rmf_22660.
(7) D-Fructose 6-phosphate + D-Glyceraldehyde 3-phosphate <=> D-Erythrose 4-phosphate + D-Xylulose 5-phosphate. Reaction R01067 (Rmf_08540), as in step 1 of module M00007.
(8) D-Erythrose 4-phosphate + Glycerone phosphate <=> Sedoheptulose 1,7-bisphosphate. Sedoheptulose 1,7-bisphosphate <=> Glycerone phosphate + D-Erythrose 4-phosphate (R01829, EC 4.1.2.13). Catalysed by fructose-bisphosphate aldolase, class I: Rmf_14000.
(9) From the product of step 7: D-Erythrose 4-phosphate + D-Fructose 6-phosphate <=> Sedoheptulose 7-phosphate + D-Glyceraldehyde 3-phosphate. Reaction R08575 (tal), as in step 2 of module M00007.
(10) From the product of step 8: Sedoheptulose 1,7-bisphosphate <=> Sedoheptulose 7-phosphate. Sedoheptulose 1,7-bisphosphate + H2O <=> Sedoheptulose 7-phosphate + Orthophosphate (R01845, EC 3.1.3.11, 3.1.3.37). Catalysed by fructose-1,6-bisphosphatase II / sedoheptulose-1,7-bisphosphatase: Rmf_22660.
(11) Sedoheptulose 7-phosphate + D-Glyceraldehyde 3-phosphate <=> D-Ribose 5-phosphate + D-Xylulose 5-phosphate. Reaction R01641 (Rmf_08540), as in step 3 of module M00007.
(12) D-Ribose 5-phosphate <=> D-Ribulose 5-phosphate. Reaction R01056 (Rmf_19350), as in step 5 of module M00007.
(13) From the product of step 11: D-Xylulose 5-phosphate <=> D-Ribulose 5-phosphate. Reaction R01529 (Rmf_49850), as in step 4 of module M00007.
(14) D-Ribulose 5-phosphate <=> D-Ribulose 1,5-bisphosphate. Reaction R01523.

[Reductive citrate cycle (Arnon-Buchanan cycle) (module M00173, partly present)]
(1) Acetyl-CoA <=> Pyruvate. 2 Reduced ferredoxin + Acetyl-CoA + CO2 + 2 H+ <=> 2 Oxidized ferredoxin + Pyruvate + CoA (R01196, EC 1.2.7.11). Catalysed by 2-oxoglutarate/2-oxoacid ferredoxin oxidoreductase subunit alpha: Rmf_25660; 2-oxoglutarate/2-oxoacid ferredoxin oxidoreductase subunit beta: Rmf_25650.
(2) Pyruvate <=> Phosphoenolpyruvate. Reaction R00206 (Rmf_38330), as in step 2 of module M00169.
(3) Phosphoenolpyruvate <=> Oxaloacetate. Reaction R00345.
(4) Oxaloacetate <=> (S)-Malate. Reaction R00342 (mdh), as in step 8 of module M00982.
(5) (S)-Malate <=> Fumarate. Reaction R01082 (Rmf_10690, fumA, fumB, fumC1, fumC2), as in step 7 of module M00982.
(6) Fumarate <=> Succinate. Reaction R02164 (Rmf_08750, sdhB, Rmf_08770, Rmf_08760, sdhA, frdB, Rmf_30530, Rmf_30540), as in step 6 of module M00982.
(7) Succinate <=> Succinyl-CoA. ATP + Succinate + CoA <=> ADP + Orthophosphate + Succinyl-CoA (R00405, EC 6.2.1.5). Catalysed by succinyl-CoA synthetase alpha subunit: Rmf_45790; succinyl-CoA synthetase beta subunit: sucC (Rmf_45780).
(8) Succinyl-CoA <=> 2-Oxoglutarate. 2 Reduced ferredoxin + Succinyl-CoA + CO2 + 2 H+ <=> 2 Oxidized ferredoxin + 2-Oxoglutarate + CoA (R01197, EC 1.2.7.11, 1.2.7.3). Catalysed by 2-oxoglutarate/2-oxoacid ferredoxin oxidoreductase subunit alpha: Rmf_25660; 2-oxoglutarate/2-oxoacid ferredoxin oxidoreductase subunit beta: Rmf_25650.
(9) 2-Oxoglutarate <=> Isocitrate. Isocitrate + NADP+ <=> 2-Oxoglutarate + CO2 + NADPH + H+ (R00267, EC 1.1.1.42). Catalysed by isocitrate dehydrogenase: Rmf_29220.
(10) Isocitrate <=> cis-Aconitate. Isocitrate <=> cis-Aconitate + H2O (R01900, EC 4.2.1.3). Catalysed by aconitate hydratase: Rmf_06120.
(11) cis-Aconitate <=> Citrate. Citrate <=> cis-Aconitate + H2O (R01325, EC 4.2.1.3). Catalysed by aconitate hydratase: Rmf_06120.
(12) Citrate <=> (3S)-Citryl-CoA. Reaction R01322.
(13) (3S)-Citryl-CoA <=> Oxaloacetate + Acetyl-CoA. Reaction R00354.

[Pentose phosphate pathway (Pentose phosphate cycle) (module M00004, partly present)]
(1) beta-D-Glucose 6-phosphate <=> D-Glucono-1,5-lactone 6-phosphate. Reaction R02736 or R10907.
(2) D-Glucono-1,5-lactone 6-phosphate <=> 6-Phospho-D-gluconate. Reaction R02035.
(3) 6-Phospho-D-gluconate <=> D-Ribulose 5-phosphate. 6-Phospho-D-gluconate + NADP+ <=> D-Ribulose 5-phosphate + CO2 + NADPH + H+ (R01528, EC 1.1.1.44). Catalysed by 6-phosphogluconate dehydrogenase: Rmf_30860. Alternatively: 6-Phospho-D-gluconate + NAD+ <=> D-Ribulose 5-phosphate + CO2 + NADH + H+ (R10221, EC 1.1.1.343). Catalysed by 6-phosphogluconate dehydrogenase: Rmf_30860.
(4) D-Ribulose 5-phosphate <=> D-Xylulose 5-phosphate. Reaction R01529 (Rmf_49850), as in step 4 of module M00007.
(5) From the product of step 3: D-Ribulose 5-phosphate <=> D-Ribose 5-phosphate. Reaction R01056 (Rmf_19350), as in step 5 of module M00007.
(6) D-Ribose 5-phosphate + D-Xylulose 5-phosphate <=> Sedoheptulose 7-phosphate + D-Glyceraldehyde 3-phosphate. Reaction R01641 (Rmf_08540), as in step 3 of module M00007.
(7) Sedoheptulose 7-phosphate + D-Glyceraldehyde 3-phosphate <=> D-Erythrose 4-phosphate + D-Fructose 6-phosphate. Reaction R08575 (tal), as in step 2 of module M00007.
(8) D-Erythrose 4-phosphate + D-Xylulose 5-phosphate <=> D-Fructose 6-phosphate + D-Glyceraldehyde 3-phosphate. Reaction R01067 (Rmf_08540), as in step 1 of module M00007.
(9) D-Fructose 6-phosphate <=> alpha-D-Glucose 6-phosphate. alpha-D-Glucose 6-phosphate <=> D-Fructose 6-phosphate (R13199, EC 5.3.1.9). Catalysed by glucose-6-phosphate isomerase: pgi (Rmf_49670).
(10) alpha-D-Glucose 6-phosphate <=> beta-D-Glucose 6-phosphate (R02739, EC 5.3.1.9). Catalysed by glucose-6-phosphate isomerase: pgi.

[Formaldehyde assimilation, serine pathway (module M00346, partly present)]
(1) Glycine <=> L-Serine. 5,10-Methylenetetrahydrofolate + Glycine + H2O <=> Tetrahydrofolate + L-Serine (R00945, EC 2.1.2.1). Catalysed by glycine hydroxymethyltransferase: glyA (Rmf_19370).
(2) L-Serine <=> Hydroxypyruvate. L-Serine + Glyoxylate <=> Hydroxypyruvate + Glycine (R00588, EC 2.6.1.45). Catalysed by alanine-glyoxylate transaminase / serine-glyoxylate transaminase / serine-pyruvate transaminase: Rmf_21340, Rmf_44590.
(3) Hydroxypyruvate <=> D-Glycerate. D-Glycerate + NAD+ <=> Hydroxypyruvate + NADH + H+ (R01388, EC 1.1.1.81). Catalysed by glyoxylate/hydroxypyruvate reductase: Rmf_23530.
(4) D-Glycerate <=> 2-Phospho-D-glycerate. D-Glycerate + ATP <=> 2-Phospho-D-glycerate + ADP (R08572, EC 2.7.1.165). Catalysed by glycerate 2-kinase: Rmf_10790; glycerate 2-kinase: Rmf_28320.
(5) 2-Phospho-D-glycerate <=> Phosphoenolpyruvate. 2-Phospho-D-glycerate <=> Phosphoenolpyruvate + H2O (R00658, EC 4.2.1.11). Catalysed by enolase 1/2/3: eno_1 (Rmf_20140), eno_2 (Rmf_32230).
(6) Phosphoenolpyruvate <=> Oxaloacetate. Reaction R00345.
(7) Oxaloacetate <=> (S)-Malate. Reaction R00342 (mdh), as in step 8 of module M00982.
(8) (S)-Malate <=> L-Malyl-CoA. Reaction R01256.
(9) L-Malyl-CoA <=> Glyoxylate. Reaction R00473.
(10) Glyoxylate <=> Glycine. Reaction R00588 (Rmf_21340, Rmf_44590), as in step 2 of module M00346.

[Semi-phosphorylative Entner-Doudoroff pathway, gluconate => glycerate-3P (module M00308, partly present)]
(1) D-Gluconic acid <=> 2-Dehydro-3-deoxy-D-gluconate. Reaction R01538.
(2) 2-Dehydro-3-deoxy-D-gluconate <=> 2-Dehydro-3-deoxy-6-phospho-D-gluconate. ATP + 2-Dehydro-3-deoxy-D-gluconate <=> ADP + 2-Dehydro-3-deoxy-6-phospho-D-gluconate (R01541, EC 2.7.1.45). Catalysed by 2-dehydro-3-deoxygluconokinase: Rmf_27060.
(3) 2-Dehydro-3-deoxy-6-phospho-D-gluconate <=> D-Glyceraldehyde 3-phosphate + Pyruvate (R05605, EC 4.1.2.14). Catalysed by 2-dehydro-3-deoxyphosphogluconate aldolase / (4S)-4-hydroxy-2-oxoglutarate aldolase: eda (Rmf_27050).
(4) D-Glyceraldehyde 3-phosphate <=> 3-Phospho-D-glyceroyl phosphate. Reaction R01061 (gapA_1), as in step 3 of module M00165.
(5) 3-Phospho-D-glyceroyl phosphate <=> 3-Phospho-D-glycerate. Reaction R01512 (pgk), as in step 2 of module M00165.

[Dimethylsulfoniopropionate (DMSP) degradation, demethylation pathway, DMSP => methanethiol (module M00990, partly present)]
(1) S,S-Dimethyl-beta-propiothetin <=> 3-(Methylthio)propanoate. Reaction R10333.
(2) 3-(Methylthio)propanoate <=> 3-(Methylthio)propanoyl-CoA. ATP + 3-(Methylthio)propanoate + CoA <=> AMP + Diphosphate + 3-(Methylthio)propanoyl-CoA (R10820, EC 6.2.1.44). Catalysed by 3-(methylthio)propionyl---CoA ligase: Rmf_12060.
(3) 3-(Methylthio)propanoyl-CoA <=> 3-(Methylthio)acryloyl-CoA. 3-(Methylthio)propanoyl-CoA + Acceptor <=> 3-(Methylthio)acryloyl-CoA + Reduced acceptor (R11130, EC 1.3.99.41). Catalysed by 3-(methylsulfanyl)propanoyl-CoA dehydrogenase: Rmf_41700.
(4) 3-(Methylthio)acryloyl-CoA <=> Methanethiol + Acetaldehyde. Reaction R10936.

[Further reactions]
* Acetyl-CoA <=> Malonyl-CoA. ATP + Acetyl-CoA + HCO3- <=> ADP + Orthophosphate + Malonyl-CoA (R00742, EC 6.4.1.2). Catalysed by acetyl-CoA carboxylase, biotin carboxylase subunit: Rmf_45530; acetyl-CoA carboxylase carboxyl transferase subunit alpha: accA (Rmf_08050); acetyl-CoA carboxylase carboxyl transferase subunit beta: accD (Rmf_50390); acetyl-CoA carboxylase biotin carboxyl carrier protein: accB_2 (Rmf_45540).
* 3-Hydroxypropionyl-CoA <=> Propenoyl-CoA. 3-Hydroxypropionyl-CoA <=> Propenoyl-CoA + H2O (R03045, EC 4.2.1.17). Catalysed by enoyl-CoA hydratase: Rmf_52660.
* (S)-Methylmalonyl-CoA <=> (R)-Methylmalonyl-CoA. (R)-Methylmalonyl-CoA <=> (S)-Methylmalonyl-CoA (R02765, EC 5.1.99.1). Catalysed by methylmalonyl-CoA/ethylmalonyl-CoA epimerase: Rmf_33860.
* 3-Methylfumaryl-CoA <=> (3S)-Citramalyl-CoA. 3-Methylfumaryl-CoA + H2O <=> (3S)-Citramalyl-CoA (R09282, EC 4.2.1.153). Catalysed by 3-methylfumaryl-CoA hydratase: meh (Rmf_26040), Rmf_26160.
* Crotonoyl-CoA <=> (S)-3-Hydroxybutanoyl-CoA. (S)-3-Hydroxybutanoyl-CoA <=> Crotonoyl-CoA + H2O (R03026, EC 4.2.1.17). Catalysed by enoyl-CoA hydratase: Rmf_52660.
* (S)-3-Hydroxybutanoyl-CoA <=> Acetoacetyl-CoA. (S)-3-Hydroxybutanoyl-CoA + NAD+ <=> Acetoacetyl-CoA + NADH + H+ (R01975, EC 1.1.1.35). Catalysed by 3-hydroxyacyl-CoA dehydrogenase: Rmf_23060.
* Acetoacetyl-CoA <=> Acetyl-CoA. 2 Acetyl-CoA <=> CoA + Acetoacetyl-CoA (R00238, EC 2.3.1.16, 2.3.1.9). Catalysed by acetyl-CoA C-acetyltransferase: Rmf_00130, Rmf_06850, phbA (Rmf_07030), Rmf_24690.
* Catechol <=> 2-Hydroxymuconate semialdehyde. Catechol + Oxygen <=> 2-Hydroxymuconate semialdehyde (R00816, EC 1.13.11.2). Catalysed by catechol 2,3-dioxygenase: Rmf_14410.
* 2-Hydroxy-2,4-pentadienoate <=> 4-Hydroxy-2-oxopentanoate. 2-Hydroxy-2,4-pentadienoate + H2O <=> 4-Hydroxy-2-oxopentanoate (R02601, EC 4.2.1.80). Catalysed by 2-keto-4-pentenoate hydratase: Rmf_35610.
* 4-Methylcatechol <=> 2-Hydroxy-5-methyl-cis,cis-muconic semialdehyde. 4-Methylcatechol + Oxygen <=> 2-Hydroxy-5-methyl-cis,cis-muconic semialdehyde (R05295, EC 1.13.11.2). Catalysed by catechol 2,3-dioxygenase: Rmf_14410.
* Acetoacetyl-CoA <=> (R)-3-Hydroxybutanoyl-CoA. (R)-3-Hydroxybutanoyl-CoA + NADP+ <=> Acetoacetyl-CoA + NADPH + H+ (R01977, EC 1.1.1.36). Catalysed by acetoacetyl-CoA reductase: Rmf_47120.
* (R)-3-Hydroxybutanoyl-CoA <=> Crotonoyl-CoA. (R)-3-Hydroxybutanoyl-CoA <=> Crotonoyl-CoA + H2O (R03027, EC 4.2.1.55). Catalysed by 3-hydroxybutyryl-CoA dehydratase: phaJ (Rmf_00420).
* (2S)-Ethylmalonyl-CoA <=> (2R)-Ethylmalonyl-CoA (R09979, EC 5.1.99.1). Catalysed by methylmalonyl-CoA/ethylmalonyl-CoA epimerase: Rmf_33860.
* Oxaloacetate + Acetyl-CoA <=> Citrate. Citrate + CoA <=> Acetyl-CoA + H2O + Oxaloacetate (R00351, EC 2.3.3.1, 2.3.3.5). Catalysed by citrate synthase: Rmf_11710, Rmf_30130.
* Isocitrate <=> Oxalosuccinate. Isocitrate + NADP+ <=> Oxalosuccinate + NADPH + H+ (R01899, EC 1.1.1.42). Catalysed by isocitrate dehydrogenase: Rmf_29220.
* Oxalosuccinate <=> 2-Oxoglutarate. Oxalosuccinate <=> 2-Oxoglutarate + CO2 (R00268, EC 1.1.1.42). Catalysed by isocitrate dehydrogenase: Rmf_29220.
* 2-Oxoglutarate <=> L-Glutamate. L-Glutamate + NADP+ + H2O <=> 2-Oxoglutarate + Ammonia + NADPH + H+ (R00248, EC 1.4.1.13). Catalysed by glutamate synthase (NADPH) large chain: Rmf_01450; glutamate synthase (NADPH) small chain: Rmf_01440.
* 5-Oxopentanoate <=> Glutarate. 5-Oxopentanoate + NAD+ + H2O <=> Glutarate + NADH + H+ (R02401, EC 1.2.1.20). Catalysed by succinate-semialdehyde dehydrogenase / glutarate-semialdehyde dehydrogenase: davD (Rmf_17720), Rmf_44540.
* Glutarate <=> Glutaryl-CoA. Glutarate + Succinyl-CoA <=> Glutaryl-CoA + Succinate (R13035, EC 2.8.3.-). Catalysed by glutaryl-CoA transferase: Rmf_19200, Rmf_50100.
* Glutaryl-CoA <=> Crotonoyl-CoA. Glutaryl-CoA + Electron-transferring flavoprotein <=> Crotonoyl-CoA + Reduced electron-transferring flavoprotein + CO2 (R02488, EC 1.3.8.6). Catalysed by glutaryl-CoA dehydrogenase: gcdH (Rmf_12470).
* D-Lysine <=> 6-Amino-2-oxohexanoate (R13034). Catalysed by D-lysine oxidase: Rmf_43800.
* 5-Carboxy-2-pentenoyl-CoA <=> (3S)-3-Hydroxyadipyl-CoA. 5-Carboxy-2-pentenoyl-CoA + H2O <=> (3S)-3-Hydroxyadipyl-CoA (R06942, EC 4.2.1.17). Catalysed by enoyl-CoA hydratase: Rmf_52660.
* (3S)-3-Hydroxyadipyl-CoA <=> 3-Oxoadipyl-CoA. (3S)-3-Hydroxyadipyl-CoA + NAD+ <=> 3-Oxoadipyl-CoA + NADH + H+ (R06941, EC 1.1.1.157). Catalysed by 3-hydroxybutyryl-CoA dehydrogenase: Rmf_25680.
* 3-Oxoadipyl-CoA <=> Succinyl-CoA. Succinyl-CoA + Acetyl-CoA <=> CoA + 3-Oxoadipyl-CoA (R00829, EC 2.3.1.16). Catalysed by acetyl-CoA acyltransferase: Rmf_00130.
* Acetate <=> Acetyl phosphate. ATP + Acetate <=> ADP + Acetyl phosphate (R00315, EC 2.7.2.1). Catalysed by acetate kinase: ackA_1 (Rmf_25590), ackA_2 (Rmf_42480).
* Acetate <=> Acetyl-CoA. ATP + Acetate + CoA <=> AMP + Diphosphate + Acetyl-CoA (R00235, EC 6.2.1.1). Catalysed by acetyl-CoA synthetase: Rmf_09490, acsA_1 (Rmf_11360), Rmf_17000, acsA_2 (Rmf_49230).
* Formate + Tetrahydrofolate <=> 10-Formyltetrahydrofolate. Tetrahydrofolate + Formate + ATP <=> ADP + Orthophosphate + 10-Formyltetrahydrofolate (R00943, EC 6.3.4.3). Catalysed by formate--tetrahydrofolate ligase: fhs (Rmf_35160).
* 10-Formyltetrahydrofolate <=> 5,10-Methenyltetrahydrofolate. 5,10-Methenyltetrahydrofolate + H2O <=> 10-Formyltetrahydrofolate + H+ (R01655, EC 3.5.4.9). Catalysed by methylenetetrahydrofolate dehydrogenase (NADP+) / methenyltetrahydrofolate cyclohydrolase: folD (Rmf_07650).
* 5,10-Methenyltetrahydrofolate <=> 5,10-Methylenetetrahydrofolate. 5,10-Methylenetetrahydrofolate + NADP+ <=> 5,10-Methenyltetrahydrofolate + NADPH (R01220, EC 1.5.1.5). Catalysed by methylenetetrahydrofolate dehydrogenase (NADP+) / methenyltetrahydrofolate cyclohydrolase: folD.
* 5,10-Methylenetetrahydrofolate <=> 5-Methyltetrahydrofolate. 5-Methyltetrahydrofolate + NAD+ <=> 5,10-Methylenetetrahydrofolate + NADH + H+ (R07168, EC 1.5.1.54). Catalysed by methylenetetrahydrofolate reductase (NADH): Rmf_02090.
* Nicotinate <=> 6-Hydroxynicotinate. Nicotinate + H2O + 2 Ferricytochrome <=> 6-Hydroxynicotinate + 2 Ferrocytochrome + 2 H+ (R09473, EC 1.17.2.1). Catalysed by nicotinate dehydrogenase subunit B: Rmf_20240.
* Maleamate <=> Maleic acid. Maleic acid + Ammonia <=> Maleamate + H2O (R03540, EC 3.5.1.107). Catalysed by maleamate amidohydrolase: Rmf_38430.
* Maleic acid <=> Fumarate (R01087, EC 5.2.1.1). Catalysed by maleate isomerase: Rmf_03040, Rmf_04230.
* (2R)-3-Sulfolactate <=> 3-Sulfopyruvate. (2R)-3-Sulfolactate + NAD+ <=> 3-Sulfopyruvate + NADH + H+ (R07136, EC 1.1.1.37). Catalysed by malate dehydrogenase: mdh.
* D-Galactonate <=> 2-Dehydro-3-deoxy-D-galactonate. D-Galactonate <=> 2-Dehydro-3-deoxy-D-galactonate + H2O (R03033, EC 4.2.1.6). Catalysed by galactonate dehydratase: Rmf_07180.
* L-Aspartate <=> 4-Phospho-L-aspartate. ATP + L-Aspartate <=> ADP + 4-Phospho-L-aspartate (R00480, EC 2.7.2.4). Catalysed by aspartate kinase: Rmf_18400.
* 4-Phospho-L-aspartate <=> L-Aspartate 4-semialdehyde. L-Aspartate 4-semialdehyde + Orthophosphate + NADP+ <=> 4-Phospho-L-aspartate + NADPH + H+ (R02291, EC 1.2.1.11). Catalysed by aspartate-semialdehyde dehydrogenase: asd_1 (Rmf_08820), asd_2 (Rmf_36880).
* Oxaloacetate <=> Phosphoenolpyruvate. ATP + Oxaloacetate <=> ADP + Phosphoenolpyruvate + CO2 (R00341, EC 4.1.1.49). Catalysed by phosphoenolpyruvate carboxykinase (ATP): pckA (Rmf_05360).
* 4,5-Dihydroxyphthalate <=> 3,4-Dihydroxybenzoate. 4,5-Dihydroxyphthalate <=> 3,4-Dihydroxybenzoate + CO2 (R01635, EC 4.1.1.55). Catalysed by 4,5-dihydroxyphthalate decarboxylase: Rmf_28790.
* Thiosulfate <=> Sulfate. Thiosulfate + 5 H2O + 8 Ferricytochrome c <=> 2 Sulfate + 8 Ferrocytochrome c + 10 H+ (R10151). Catalysed by L-cysteine S-thiosulfotransferase: Rmf_11990; L-cysteine S-thiosulfotransferase: Rmf_11960.
* Hydrogen sulfide <=> Sulfur. Hydrogen sulfide + 2 Ferricytochrome c <=> Sulfur + 2 Ferrocytochrome c + 2 H+ (R09499, EC 1.8.2.3). Catalysed by sulfide dehydrogenase [flavocytochrome c] flavoprotein chain: fccB-2 (Rmf_45200); cytochrome subunit of sulfide dehydrogenase: Rmf_45190.
* Acetaldehyde <=> Acetate. Acetaldehyde + NAD+ + H2O <=> Acetate + NADH + H+ (R00710, EC 1.2.1.3). Catalysed by aldehyde dehydrogenase (NAD+): Rmf_19180, Rmf_21020.
* Acetate <=> Acetyl-CoA. ATP + Acetate + CoA <=> ADP + Acetyl-CoA + Orthophosphate (R00229, EC 6.2.1.13). Catalysed by acetate---CoA ligase (ADP-forming): pauA (Rmf_07380), bioW (Rmf_12230), Rmf_16470.
* Glycolate <=> Glyoxylate. Glycolate + NADP+ <=> Glyoxylate + NADPH + H+ (R00465, EC 1.1.1.79). Catalysed by glyoxylate/hydroxypyruvate reductase: Rmf_23530.
* Glycolate <=> Glyoxylate. Glycolate + Oxygen <=> Glyoxylate + Hydrogen peroxide (R00475, EC 1.1.3.15). Catalysed by glycolate dehydrogenase FAD-linked subunit: glcD2 (Rmf_11920); glycolate dehydrogenase FAD-binding subunit: Rmf_11930; glycolate dehydrogenase iron-sulfur subunit: glcF (Rmf_28410).
* Glycolate <=> Glyoxylate. Glycolate + Acceptor <=> Glyoxylate + Reduced acceptor (R00476, EC 1.1.99.14). Catalysed by glycolate dehydrogenase FAD-linked subunit: glcD2; glycolate dehydrogenase FAD-binding subunit: Rmf_11930; glycolate dehydrogenase iron-sulfur subunit: glcF.
* Fumarate + Acetoacetate <=> 4-Fumarylacetoacetate. Acetoacetate + Fumarate <=> 4-Fumarylacetoacetate + H2O (R01364, EC 3.7.1.2). Catalysed by fumarylacetoacetase: fahA (Rmf_17710).
* (S)-Malate <=> Glyoxylate. (S)-Malate + CoA <=> Acetyl-CoA + H2O + Glyoxylate (R00472, EC 2.3.3.9). Catalysed by malate synthase: glcB (Rmf_13280).
* Pyruvate <=> Phosphoenolpyruvate. ATP + Pyruvate <=> ADP + Phosphoenolpyruvate (R00200, EC 2.7.1.40). Catalysed by pyruvate kinase: Rmf_28330.
* Phosphonoacetaldehyde <=> Acetaldehyde. Phosphonoacetaldehyde + H2O <=> Acetaldehyde + Orthophosphate (R00747, EC 3.11.1.1). Catalysed by phosphonoacetaldehyde hydrolase: phnX (Rmf_11540).
* Pyruvate <=> Acetyl-CoA. Pyruvate + CoA + NAD+ <=> Acetyl-CoA + CO2 + NADH + H+ (R00209, EC 1.2.1.104). Catalysed by pyruvate dehydrogenase E1 component subunit alpha: pdhA2 (Rmf_32210); pyruvate dehydrogenase E1 component subunit beta: Rmf_32200; pyruvate dehydrogenase E1 component: Rmf_23870; dihydrolipoyl dehydrogenase: Rmf_32170, lpdA (Rmf_44260); pyruvate dehydrogenase E2 component (dihydrolipoyllysine-residue acetyltransferase): Rmf_32190.
* Pyruvate <=> Acetyl-CoA. Acetyl-CoA + Formate <=> CoA + Pyruvate (R00212, EC 2.3.1.54). Catalysed by formate C-acetyltransferase: Rmf_42470.
* Pyruvate + Succinate semialdehyde <=> 2,4-Dihydroxyhept-2-enedioate. Succinate semialdehyde + Pyruvate <=> 2,4-Dihydroxyhept-2-enedioate (R01647, EC 4.1.2.52). Catalysed by 4-hydroxy-2-oxoheptanedioate aldolase: hpcH (Rmf_46540).
* Succinate semialdehyde <=> Succinate. Succinate semialdehyde + NAD+ + H2O <=> Succinate + NADH + H+ (R00713, EC 1.2.1.16). Catalysed by succinate-semialdehyde dehydrogenase / glutarate-semialdehyde dehydrogenase: davD, Rmf_44540.
* Succinate semialdehyde <=> Succinate. Succinate semialdehyde + NADP+ + H2O <=> Succinate + NADPH + H+ (R00714, EC 1.2.1.16, 1.2.1.79). Catalysed by succinate-semialdehyde dehydrogenase / glutarate-semialdehyde dehydrogenase: davD, Rmf_44540.
* (S)-3-Hydroxybutanoyl-CoA <=> Acetoacetyl-CoA. (S)-3-Hydroxybutanoyl-CoA + NADP+ <=> Acetoacetyl-CoA + NADPH + H+ (R01976, EC 1.1.1.157). Catalysed by 3-hydroxybutyryl-CoA dehydrogenase: Rmf_25680.
* L-Glutamate <=> L-Glutamine. 2 L-Glutamate + NADP+ <=> L-Glutamine + 2-Oxoglutarate + NADPH + H+ (R00114, EC 1.4.1.13). Catalysed by glutamate synthase (NADPH) large chain: Rmf_01450; glutamate synthase (NADPH) small chain: Rmf_01440.
* L-Glutamate <=> 2-Oxoglutarate. L-Glutamate + NAD+ + H2O <=> 2-Oxoglutarate + Ammonia + NADH + H+ (R00243, EC 1.4.1.2). Catalysed by glutamate dehydrogenase: Rmf_46510.
* 2-Oxoglutarate <=> Succinyl-CoA. 2-Oxoglutarate + CoA + NAD+ <=> Succinyl-CoA + CO2 + NADH + H+ (R08549, EC 1.2.1.105). Catalysed by 2-oxoglutarate dehydrogenase E1 component: sucA (Rmf_45800); dihydrolipoyl dehydrogenase: Rmf_32170, lpdA; 2-oxoglutarate dehydrogenase E2 component (dihydrolipoamide succinyltransferase): sucB (Rmf_45810).
* 4-Aminobutanoate <=> Succinate semialdehyde. 4-Aminobutanoate + Pyruvate <=> Succinate semialdehyde + L-Alanine (R10178, EC 2.6.1.96). Catalysed by 4-aminobutyrate---pyruvate transaminase: Rmf_14550.
* L-Glutamate <=> L-Glutamyl-tRNA(Glu). tRNA(Glu) + L-Glutamate + ATP <=> L-Glutamyl-tRNA(Glu) + Diphosphate + AMP (R05578, EC 6.1.1.17). Catalysed by glutamyl-tRNA synthetase: gltX1 (Rmf_17840), gltX2 (Rmf_32520).
* (S)-4-Amino-5-oxopentanoate <=> 5-Aminolevulinate. 5-Aminolevulinate <=> (S)-4-Amino-5-oxopentanoate (R02272, EC 5.4.3.8). Catalysed by glutamate-1-semialdehyde 2,1-aminomutase: Rmf_19910.
* 5-Aminolevulinate <=> Porphobilinogen. 2 5-Aminolevulinate <=> Porphobilinogen + 2 H2O (R00036, EC 4.2.1.24). Catalysed by porphobilinogen synthase: hemB (Rmf_19240).
* Porphobilinogen <=> Hydroxymethylbilane. 4 Porphobilinogen + H2O <=> Hydroxymethylbilane + 4 Ammonia (R00084, EC 2.5.1.61). Catalysed by hydroxymethylbilane synthase: hemC_1 (Rmf_06230), hemC_2 (Rmf_21920).
* Hydroxymethylbilane <=> Uroporphyrinogen III. Hydroxymethylbilane <=> Uroporphyrinogen III + H2O (R03165, EC 4.2.1.75). Catalysed by uroporphyrinogen-III synthase: Rmf_06240.
* Uroporphyrinogen III <=> Precorrin 2. 2 S-Adenosyl-L-methionine + Uroporphyrinogen III <=> 2 S-Adenosyl-L-homocysteine + Precorrin 2 (R03194, EC 2.1.1.107). Catalysed by uroporphyrin-III C-methyltransferase / precorrin-2 dehydrogenase / sirohydrochlorin ferrochelatase: cysG (Rmf_39260); uroporphyrin-III C-methyltransferase: cobA (Rmf_04650).
* Precorrin 2 <=> Sirohydrochlorin. Precorrin 2 + NAD+ <=> Sirohydrochlorin + NADH + H+ (R03947, EC 1.3.1.76). Catalysed by uroporphyrin-III C-methyltransferase / precorrin-2 dehydrogenase / sirohydrochlorin ferrochelatase: cysG.
* Isocitrate <=> Glyoxylate. Isocitrate <=> Succinate + Glyoxylate (R00479, EC 4.1.3.1). Catalysed by isocitrate/methylisocitrate lyase: Rmf_47770.
